gapfilled_cpd11461_c0 (C-CoMP-STC/GEM-mit1002): Carbon fixation in photosynthetic organisms
Organism: an organism or community that the file does not name
3 reactions and 3 genes.
The model file names no subsystems; reactions are grouped by the subsystem or pathway that their identifiers have in BiGG, VMH, KEGG or MetaCyc, so a group may be only a fragment of its pathway.

1. ATP:D-ribulose-5-phosphate 1-phosphotransferase, EC 2.7.1.19
   ATP + D-Ribulose5-phosphate => ADP + H+ + D-Ribulose 1,5-bisphosphate  (cytosol)
   Genes: 3845

2. Sedoheptulose 1,7-bisphosphate D-glyceraldehyde-3-phosphate-lyase, EC 4.1.2.-, 4.1.2.13
   Sedoheptulose 1,7-bisphosphate <=> Glycerone-phosphate + D-Erythrose4-phosphate  (cytosol)
   Genes: 842

3. D-Fructose 6-phosphate:D-glyceraldehyde-3-phosphate glycolaldehyde transferase, EC 2.2.1.1
   D-fructose-6-phosphate + Glyceraldehyde3-phosphate <=> D-Xylulose5-phosphate + D-Erythrose4-phosphate  (cytosol)
   Genes: 839